L-homocysteine biosynthesis in an organism or community that the file does not name
Subsystem of SGB_006 (petemeng/metagenomics-best-practices), a genome-scale metabolic model of an organism or community that the file does not name. It holds 3 reactions and 5 genes.

1. O-acetyl-L-homoserine:methanethiol 3-amino-3-carboxypropyltransferase, EC 2.5.1.49
   MTTL + O-Acetyl-L-homoserine => H+ + L-Methionine + Acetate  (cytosol)
   Genes: SGB_006__k141_43602_2 or SGB_006__k141_55943_1 or SGB_006__k141_57235_3

2. O-acetyl-L-homoserine:hydrogen sulfide S-(3-amino-3-carboxypropyl)transferase, EC 2.5.1.49
   O-Acetyl-L-homoserine + H2S => Acetate + Homocysteine  (cytosol)
   Genes: SGB_006__k141_43602_2 or SGB_006__k141_55943_1 or SGB_006__k141_57235_3

3. O3-acetyl-L-serine:thiosulfate 2-amino-2-carboxyethyltransferase (reducing, L-cysteine-forming), EC 2.5.1.47
   H2S2O3 + O-Acetyl-L-serine + trdrd => H+ + Acetate + L-Cysteine + Sulfite + trdox  (cytosol)
   Genes: SGB_006__k141_19411_4 or SGB_006__k141_21056_3 or SGB_006__k141_43602_2 or SGB_006__k141_55943_1 or SGB_006__k141_57235_3